Path2Models BMID000000140463: Dioxin degradation
Organism: Ralstonia metallidurans (strain CH34 / ATCC 43123 / DSM 2839)
5 reactions and 23 genes.
The model assigns no subsystems; reactions are grouped by the KEGG pathway of their KEGG reaction, so a group may be only a fragment of its pathway. Arrows are two-way because the pipeline did not curate directions.

reaction | equation | compartment | EC | gene rule | PMID
MNXR353_i: acetaldehyde:NAD+ oxidoreductase (CoA-acetylating) | H(+) + NADH(2-) + acetyl-CoA(4-) <-> CoA + acetaldehyde + NAD(+) | intracellular | 1.2.1.10 | Rmet_1320 or Rmet_5208 or MetaCyc_GJ5G_5703_MONOMER or MetaCyc_GJ5G_1381_MONOMER | -
MNXR2997_i: 4-hydroxy-2-oxopentanoate pyruvate-lyase (acetaldehyde-forming) | pyruvate + acetaldehyde <-> 4-hydroxy-2-oxopentanoate | intracellular | 4.1.3.39 | Rmet_1319 or Rmet_5209 or MetaCyc_GJ5G_1380_MONOMER | -
MNXR3976_i: R02601 | H2O + 2-Hydroxy-2,4-pentadienoate <-> 4-hydroxy-2-oxopentanoate | intracellular | 4.2.1.-, 4.2.1.80 | Rmet_1321 or Rmet_5207 or MetaCyc_GJ5G_5702_MONOMER or MetaCyc_GJ5G_287_MONOMER or MetaCyc_GJ5G_1382_MONOMER or MetaCyc_GJ5G_83_MONOMER | -
MNXR59574_i: R03966 | (3E)-2-oxohex-3-enedioate <-> (3E)-2-oxohex-3-enedioate | intracellular | 5.3.2.-, 5.3.2.6 | Rmet_0808 or Rmet_1317 or Rmet_3080 or MetaCyc_GJ5G_4613_MONOMER or MetaCyc_GJ5G_839_MONOMER or MetaCyc_GJ5G_3287_MONOMER | -
MNXR59375_i: 4-Oxalocrotonate carboxy-lyase | H(+) + (3E)-2-oxohex-3-enedioate <-> CO(2) + 2-Hydroxy-2,4-pentadienoate | intracellular | 4.1.1.77 | Rmet_1318 or Rmet_5210 or MetaCyc_GJ5G_5705_MONOMER or MetaCyc_GJ5G_1379_MONOMER | -